One subsystem of 2702.519 (emmamglass/bacterialvaginosis_interactions), a genome-scale metabolic model of Gardnerella vaginalis: 17 reactions and 24 genes.
The model file names no subsystems; reactions are grouped by the subsystem or pathway that their identifiers have in BiGG, VMH, KEGG or MetaCyc, so a group may be only a fragment of its pathway.
Gene identifiers with a prefix, such as gvg:HMPREF0421_20056, appear to be sequence matches in KEGG and can belong to other species.

1. 1,6-Diphosphofructose aldolase, EC 4.1.2.13
   1,6-di-O-phosphonato-beta-D-fructofuranose ⇌ Glycerone-phosphate + Glyceraldehyde3-phosphate  (cytosol)
   Genes: gvg:HMPREF0421_20056

2. Triosephosphate Isomerase, EC 5.3.1.1
   Glyceraldehyde3-phosphate ⇌ Glycerone-phosphate  (cytosol)
   Genes: gvg:HMPREF0421_20768

3. 3-phosphoglyceraldehyde dehydrogenase, EC 1.2.1.12, 1.2.1.59
   NAD + Phosphate + Glyceraldehyde3-phosphate ⇌ NADH + H+ + 1,3-Bisphospho-D-glycerate  (cytosol)
   Genes: gvg:HMPREF0421_21168

4. 3-PGK, EC 2.7.2.3
   3-Phosphoglycerate + ATP ⇌ 1,3-Bisphospho-D-glycerate + ADP  (cytosol)
   Genes: gvg:HMPREF0421_20767 or dsd:GD606_04755

5. Glucokinase, EC 2.7.1.1, 2.7.1.2
   beta-D-Glucose + ATP ⇌ beta-D-Glucose 6-phosphate + ADP + H+  (cytosol)
   Genes: gvg:HMPREF0421_20174 or gvg:HMPREF0421_20897 or pmo:Pmob_0855

6. Glucose-6-Phosphate Isomerase, EC 5.1.3.15, 5.3.1.9
   D-glucose-6-phosphate ⇌ beta-D-Glucose 6-phosphate  (cytosol)
   Genes: sniv:SFSGTM_15350 or gvh:HMPREF9231_0314

7. Glucose-6-Phosphate Isomerase, EC 5.3.1.9
   beta-D-Glucose 6-phosphate ⇌ D-fructose-6-phosphate  (cytosol)
   Genes: sniv:SFSGTM_15350 or gvh:HMPREF9231_0314

8. Phosphoglucomutase, EC 5.4.2.2, 5.4.2.5
   Glucose-1-phosphate ⇌ D-glucose-6-phosphate  (cytosol)
   Genes: stur:STURON_00823 or gva:HMPREF0424_0298

9. 2-Phospho-D-glycerate 2,3-phosphomutase, EC 5.4.2.1, 5.4.2.11, 5.4.2.12
   3-Phosphoglycerate ⇌ 2-Phospho-D-glycerate  (cytosol)
   Genes: gvg:HMPREF0421_20538 or bths:CNY62_11350 or mib:UY43_C0001G0586 or bcho:BcFMB_06125

10. 14-3-2-protein, EC 4.2.1.11
   2-Phospho-D-glycerate ⇌ H2O + Phosphoenolpyruvate  (cytosol)
   Genes: gvg:HMPREF0421_20718

11. ATP:pyruvate 2-O-phosphotransferase, EC 2.7.1.40
   ADP + Phosphoenolpyruvate + H+ ⇌ ATP + Pyruvate  (cytosol)
   Genes: gvg:HMPREF0421_20976

12. (S)-Lactate:NAD+ oxidoreductase, EC 1.1.1.27
   L-Lactate + NAD ⇌ NADH + Pyruvate + H+  (cytosol)
   Genes: gva:HMPREF0424_0663 or gvg:HMPREF0421_20527

13. pyruvate dehydrogenase E1 component alpha subunit, EC 1.2.4.1, 2.2.1.6, 4.1.1.1
   Pyruvate + TPP + H+ → CO2 + 2-Hydroxyethyl-ThPP  (cytosol)
   Genes: gvh:HMPREF9231_0674

14. ALCOHOL-DEHYDROG-RXN, EC 1.1.1.1, 1.1.1.71
   Ethanol + NAD ⇌ Acetaldehyde + NADH + H+  (cytosol)
   Genes: gvg:HMPREF0421_20841 or gvh:HMPREF9231_0240

15. Alpha-D-Glucose-1-Phosphate Phosphohydrolase, EC 3.1.3.10
   H2O + Glucose-1-phosphate → Phosphate + ALPHA-D-GLUCOSE  (cytosol)
   Genes: gvh:HMPREF9231_1023

16. ATP:alpha-D-glucose 6-phosphotransferase, EC 2.7.1.1, 2.7.1.2
   ATP + ALPHA-D-GLUCOSE ⇌ 6-O-phosphonato-alpha-D-glucopyranose + ADP + H+  (cytosol)
   Genes: gvg:HMPREF0421_20174 or gvg:HMPREF0421_20897 or pmo:Pmob_0855

17. RXN-6182, EC 5.3.1.9
   6-O-phosphonato-alpha-D-glucopyranose ⇌ 6-O-phosphonato-beta-D-fructofuranose  (cytosol)
   Genes: sniv:SFSGTM_15350 or gvh:HMPREF9231_0314

Subsystem: Glycolysis / Gluconeogenesis